ecModel_batch (SysBioChalmers/EnzymeConstrained_humanModels): Terpenoid backbone biosynthesis
Organism: Homo sapiens
17 reactions and 12 genes.

- farnesyl-PP + 7 isopentenyl-pPP → pmet_HMR_6901 in the cytosol. (arm), encoded by PDSS1 or PDSS2.
- pmet_HMR_6901 [cytosol] + 2.4155e-05 prot_Q5T2R2 [extracellular] → all-trans-decaprenyl-diphosphate [cytosol] + 7 PPi [cytosol]. (No1), encoded by PDSS1.
- pmet_HMR_6901 [cytosol] + 2.4155e-05 prot_Q86YH6 [extracellular] → all-trans-decaprenyl-diphosphate [cytosol] + 7 PPi [cytosol]. (No2), encoded by PDSS2.
- 4-hydroxybenzoate [mitochondria] + all-trans-decaprenyl-diphosphate [mitochondria] + 0.036619 prot_Q96H96 [extracellular] → 3-decaprenyl-4-hydroxybenzoate [mitochondria] + PPi [mitochondria]. (No1), encoded by COQ2.
- 3-decaprenyl-4-hydroxybenzoate [mitochondria] + H+ [mitochondria] + NADPH [mitochondria] + O2 [mitochondria] + 1.177e-05 prot_Q9Y2Z9 [extracellular] → 3,4-dihydroxy-5-all-trans-decaprenylbenzoate [mitochondria] + H2O [mitochondria] + NADP+ [mitochondria]. (No1), encoded by COQ6.
- 3,4-dihydroxy-5-all-trans-decaprenylbenzoate [mitochondria] + SAM [mitochondria] + 3.1566e-06 prot_Q9NZJ6 [extracellular] → 3-methoxy-4-hydroxy-5-all-trans-decaprenylbenzoate [mitochondria] + H+ [mitochondria] + SAH [mitochondria]. (No1), encoded by COQ3.
- 3-methoxy-4-hydroxy-5-all-trans-decaprenylbenzoate + H+ → 2-methoxy-6-(all-trans-decaprenyl)phenol + CO2 in the mitochondria. HMR_6906 (EC 4.1.1.-), no gene assigned.
- 2-methoxy-6-(all-trans-decaprenyl)phenol [mitochondria] + 3 H+ [mitochondria] + NADPH [mitochondria] + O2 [mitochondria] + 1.177e-05 prot_Q9Y2Z9 [extracellular] → 2-methoxy-6-all trans-decaprenyl-2-methoxy-1,4-benzoquinol [mitochondria] + H2O [mitochondria] + NADP+ [mitochondria]. (No1), encoded by COQ6.
- 2-methoxy-6-all trans-decaprenyl-2-methoxy-1,4-benzoquinol [mitochondria] + SAM [mitochondria] + 3.1566e-06 prot_Q5HYK3 [extracellular] → 6-methoxy-3-methyl-2-all-trans-decaprenyl-1,4-benzoquinol [mitochondria] + H+ [mitochondria] + SAH [mitochondria]. (No1), encoded by COQ5.
- 6-methoxy-3-methyl-2-all-trans-decaprenyl-1,4-benzoquinol [mitochondria] + H+ [mitochondria] + NADPH [mitochondria] + O2 [mitochondria] + 1.177e-05 prot_Q99807 [extracellular] → 3-demethylubiquinol-10 [mitochondria] + H2O [mitochondria] + NADP+ [mitochondria]. (No1), encoded by COQ7.
- 3-demethylubiquinol-10 [mitochondria] + SAM [mitochondria] + 3.1566e-06 prot_Q9NZJ6 [extracellular] → 2 H+ [mitochondria] + SAH [mitochondria] + ubiquinol [mitochondria]. (No1), encoded by COQ3.
- cysteine → L-cysteine + H2O in the cytosol. HMR_7165, no gene assigned.
- L-cysteine [cytosol] + farnesyl-PP [cytosol] + 0.00042088 prot_P49354 [extracellular] + 0.00042088 prot_P49356 [extracellular] → PPi [cytosol] + S-farnesyl-protein [cytosol]. (No1), encoded by FNTA and FNTB.
- H2O [cytosol] + S-farnesyl-protein [cytosol] + 1.7841e-06 prot_O75844 [extracellular] → S-farnesyl-L-cysteine [cytosol]. (No1), encoded by ZMPSTE24.
- S-farnesyl-L-cysteine [cytosol] + SAM [cytosol] + 0.00022222 prot_O60725 [extracellular] → S-farnesyl-L-cysteine-methyl ester [cytosol] + H+ [cytosol] + SAH [cytosol]. (No1), encoded by ICMT.
- S-farnesyl-L-cysteine-methyl ester + H2O → farnesylcysteine in the cytosol. HMR_7169, no gene assigned.
- farnesylcysteine [cytosol] + H2O [cytosol] + O2 [cytosol] + 2.0886 prot_Q9UHG3 [extracellular] → 2-trans,6-trans-farnesal [cytosol] + cysteine [cytosol] + H2O2 [cytosol]. (No1), encoded by PCYOX1.